Escherichia coli str. K-12 substr. MG1655 merged with RP_model_1_1 (brsynth/rptools): seed:Purine Utilization/Hypoxanthine to Allantoin
Organism: Escherichia coli K-12
3 reactions and 4 genes.
The model file names no subsystems; reactions are grouped by the subsystem or pathway that their identifiers have in BiGG, VMH, KEGG or MetaCyc, so a group may be only a fragment of its pathway.

- H(+) + H2O + guanine => NH4(+) + xanthine in the cytoplasm. R77447400 (EC 3.5.4.3), encoded by GUAD_ECOLI. Rhea 14665, 14666; KEGG R01676; MetaNetX MNXR100464.
- xanthine + H2O + NAD(+) => H(+) + NADH + urate in the cytoplasm. RC632F7CC (EC 1.17.1.4), encoded by XDHA_ECOLI and XDHB_ECOLI and XDHC_ECOLI. Rhea 16669, 16670; KEGG R02103; MetaNetX MNXR105225.
- H2O + hypoxanthine + NAD(+) => H(+) + NADH + xanthine in the cytoplasm. R9716CFA1 (EC 1.17.1.4), encoded by XDHA_ECOLI and XDHB_ECOLI and XDHC_ECOLI. Rhea 24670, 24671; KEGG R01768; MetaNetX MNXR100747.